AGORA2 Staphylococcus epidermidis NIH06004: genome-scale metabolic model of Staphylococcus epidermidis NIH06004 (version 2.01)
AGORA2 reconstructs the metabolism of human-associated microbes: drafts from KBase/ModelSEED refined with the DEMETER pipeline (Heinken et al. 2023, PMID 36658342).

The model has 1691 reactions, 1599 metabolites and 1174 genes. Metabolites by compartment: cytosol 1420, extracellular space 179.

Subsystems (reactions, genes):
- Exchange/demand reaction: 196, 121
- Transport, extracellular: 178, 148
- Glycerophospholipid metabolism: 173, 65
- Fatty acid synthesis: 120, 13
- Cell wall biosynthesis: 83, 48
- Nucleotide interconversion: 69, 51
- Valine, leucine, and isoleucine metabolism: 37, 32
- Arginine and proline metabolism: 34, 52
- Xenobiotics metabolism: 33, 34
- Glycolysis/gluconeogenesis: 31, 57
- Pyruvate metabolism: 30, 50
- Folate metabolism: 29, 31
- Ubiquinone and other terpenoid-quinone biosynthesis: 25, 12
- Methionine and cysteine metabolism: 25, 35
- Pyrimidine synthesis: 23, 15
- Citric acid cycle: 22, 29
- Fatty acid oxidation: 22, 16
- Glycine, serine, alanine, and threonine metabolism: 22, 30
- Pentose phosphate pathway: 21, 33
- Peptide metabolism: 18, 4
- Flavonoid, isoflavonoid, and polyphenol metabolism: 17, 16
- Miscellaneous: 16, 29
- Reactions with no subsystem: 16, 26
- Tryptophan metabolism: 14, 21
- Fructose and mannose metabolism: 14, 28
- Lysine metabolism: 13, 19
- Pyrimidine catabolism: 13, 15
- Purine catabolism: 13, 15
- Aminosugar metabolism: 13, 19
- Histidine metabolism: 13, 19
- Starch and sucrose metabolism: 13, 6
- Thiamine metabolism: 13, 25
- CoA synthesis: 12, 13
- Phenylalanine metabolism: 12, 13
- NAD metabolism: 12, 11
- Vitamin B12 metabolism: 11, 7
- Purine synthesis: 11, 13
- Alanine and aspartate metabolism: 11, 9
- Vitamin B2 metabolism: 11, 14
- Propanoate metabolism: 10, 17
- Glutathione metabolism: 10, 12
- Glutamate metabolism: 10, 13
- Biotin metabolism: 10, 12
- Terpenoid backbone biosynthesis: 10, 9
- Heme synthesis: 10, 10
- Pentose and glucuronate interconversions: 9, 15
- Beta-alanine metabolism: 9, 17
- Urea cycle: 9, 13
- Sulfur metabolism: 8, 19
- Vitamin B6 metabolism: 7, 10
- Glyoxylate and dicarboxylate metabolism: 7, 14
- Tyrosine metabolism: 7, 15
- Drug metabolism: 7, 5
- Squalene and cholesterol synthesis: 7, 17
- Butanoate metabolism: 6, 10
- Galactose metabolism: 6, 12
- Inositol phosphate metabolism: 6, 5
- Nucleotide sugar metabolism: 5, 8
- Nucleotide salvage pathway: 4, 7
- Phenylpropanoid biosynthesis: 4, 2
- Cholesterol metabolism: 4, 4
- O-glycan degradation: 4, 1
- Vitamin A metabolism: 4, 7
- Selenoamino acid metabolism: 4, 7
- Unassigned: 4, 7
- Methane metabolism: 3, 5
- Tetrahydrobiopterin metabolism: 3, 3
- Bile acid metabolism: 3, 6
- Sphingolipid metabolism: 3, 3
- Fatty acid biosynthesis: 3, 3
- Naphthalene degradation: 3, 1
- ROS detoxification: 3, 7
- Polycyclic aromatic hydrocarbon degradation: 2, 1
- Benzoate degradation: 2, 2
- Zeatin biosynthesis: 2, 2
- D-Arginine and D-ornithine metabolism: 2, 1
- Toluene degradation: 2, 4
- Aminobenzoate degradation: 2, 4
- Plant polysaccharide degradation: 2, 2
- N-glycan degradation: 2, 1
- Atrazine degradation: 2, 4
- C5-branched dibasic acid metabolism: 2, 4
- Oxidative phosphorylation: 2, 6
- tRNA Charging: 2, 3
- Geraniol degradation: 2, 5
- Bile acid synthesis: 2, 5
- Taurine and hypotaurine metabolism: 2, 3
- Histone phosphorylation: 2, 4
- Limonene and pinene degradation: 2, 2
- Nitrogen metabolism: 2, 1
- Isoquinoline alkaloid biosynthesis: 2, 3
- Others: 2, 4
- Indole alkaloid biosynthesis: 1, 1
- Steroid metabolism: 1, 3
- Nicotine degradation: 1, 1
- Arachidonic acid metabolism: 1, 2
- Ubiquinone synthesis: 1, 1
- Biosynthesis of siderophore group nonribosomal peptides: 1, 1
- Lipopolysaccharide biosynthesis: 1, 2
- Primary amine metabolism: 1, 2
- Cyanoamino acid metabolism: 1, 4
- Lipoate metabolism: 1, 1